NausubeliERTm6 (maureencarey/paradigm): Threonine and Lysine Metabolism
Organism: an organism or community that the file does not name
3 reactions.
The model file names no subsystems; reactions are grouped by the subsystem or pathway that their identifiers have in BiGG, VMH, KEGG or MetaCyc, so a group may be only a fragment of its pathway.

reaction | equation | compartment | EC | gene rule | PMID
L aminoadipate semialdehyde dehydrogenase  NADPH | L 2 Aminoadipate + ATP + H+ + Nicotinamide adenine dinucleotide phosphate - reduced → L 2 Aminoadipate 6 semialdehyde + AMP + Nicotinamide adenine dinucleotide phosphate + Diphosphate | cytosol | 1.2.1.95 | - | -
Saccharopine dehydrogenase  NADP  L glutamate forming | L 2 Aminoadipate 6 semialdehyde + L-Glutamate + H+ + Nicotinamide adenine dinucleotide phosphate - reduced → H2O + Nicotinamide adenine dinucleotide phosphate + L Saccharopine | cytosol | 1.5.1.10, 1.5.1.9 | - | -
Saccharopine dehydrogenase  NAD  L lysine forming | H2O + Nicotinamide adenine dinucleotide + L Saccharopine ⇌ 2-Oxoglutarate + H+ + L-Lysine + Nicotinamide adenine dinucleotide - reduced | cytosol | 1.5.1.7 | - | -